AGORA2 Escherichia coli KTE18: Heme synthesis
Organism: Escherichia coli KTE18
9 reactions and 12 genes.

reaction | equation | compartment | EC | gene rule | PMID
Ferrochelatase, Cytosol | Fe2+ + Protoporphyrin → 2 H+ + Protoheme | cytosol | - | WE3_RS17850 | -
Heme O synthase | Farnesyl diphosphate + H2O + Protoheme → Heme O + Diphosphate | cytosol | 2.5.1.- | WE3_RS18080 | -
glutamate-1-semialdehyde aminotransferase | L-Glutamate 1-semialdehyde ⇌ 5-Amino-4-oxopentanoate | cytosol | 5.4.3.8 | WE3_RS19835 | -
Porphobilinogen Synthase | 2 5-Amino-4-oxopentanoate → 2 H2O + H+ + Porphobilinogen | cytosol | 4.2.1.24 | WE3_RS18345 or WP_000444012.1 | -
Hydroxymethylbilane Synthase | H2O + 4 Porphobilinogen → Hydroxymethylbilane + 4 Ammonium | cytosol | 2.5.1.61, 4.3.1.8 | WE3_RS01400 | -
Uroporphyrinogen-Iii Synthase | Hydroxymethylbilane → H2O + Uroporphyrinogen III | cytosol | 4.2.1.75 | (WP_000026072.1 or WE3_RS01405) or (WE3_RS18425 or WP_001524142.1) | -
Uroporphyrinogen Decarboxylase (Uroporphyrinogen Iii) | 4 H+ + Uroporphyrinogen III → 4 CO2 + Coproporphyrinogen III | cytosol | 4.1.1.37 | WE3_RS00320 | -
Coproporphyrinogen Oxidase (O2 Required) | Coproporphyrinogen III + 2 H+ + O2 → 2 CO2 + 2 H2O + Protoporphyrinogen IX | cytosol | 1.3.3.3 | WE3_RS08310 | -
uroporphyrinogen decarboxylase (uroporphyrinogen I) | UroporphyrinogenI + 4 H+ → 4 CO2 + Coproporphyrinogen I | cytosol | 4.1.1.37 | WE3_RS00320 | -

Genes: WE3_RS08310, WE3_RS17850, WE3_RS19835, WE3_RS18080, WE3_RS01400, WE3_RS18345, WP_000444012.1, WP_000026072.1, WE3_RS01405, WE3_RS18425, WP_001524142.1, WE3_RS00320